A KEGG organism pathway
Organism: Salmonella enterica subsp. enterica serovar Bareilly (Prokaryotes > Bacteria > Enterobacteria > Salmonella)
Derived from the reference map by orthology, which does not show that the pathway is active here.

## Reaction sequence 1
1. L-Aspartate => 4-Phospho-L-aspartate. ATP + L-Aspartate <=> ADP + 4-Phospho-L-aspartate (R00480, EC 2.7.2.4). Catalysed by aspartate kinase: SEEB0189_021345; bifunctional aspartokinase / homoserine dehydrogenase 1: thrA (SEEB0189_019380); bifunctional aspartokinase / homoserine dehydrogenase 2: metL (SEEB0189_021835).
2. 4-Phospho-L-aspartate => L-Aspartate 4-semialdehyde. L-Aspartate 4-semialdehyde + Orthophosphate + NADP+ <=> 4-Phospho-L-aspartate + NADPH + H+ (R02291, EC 1.2.1.11). Catalysed by aspartate-semialdehyde dehydrogenase: SEEB0189_002180.
3. L-Aspartate 4-semialdehyde <=> L-Homoserine. L-Homoserine + NAD+ <=> L-Aspartate 4-semialdehyde + NADH + H+ (R01773, EC 1.1.1.3). Catalysed by bifunctional aspartokinase / homoserine dehydrogenase 1: thrA; bifunctional aspartokinase / homoserine dehydrogenase 2: metL. Alternatively: L-Homoserine + NADP+ <=> L-Aspartate 4-semialdehyde + NADPH + H+ (R01775, EC 1.1.1.3). Catalysed by bifunctional aspartokinase / homoserine dehydrogenase 1: thrA; bifunctional aspartokinase / homoserine dehydrogenase 2: metL.
4. L-Homoserine => O-Phospho-L-homoserine. ATP + L-Homoserine <=> ADP + O-Phospho-L-homoserine (R01771, EC 2.7.1.39). Catalysed by homoserine kinase: SEEB0189_019375.
5. O-Phospho-L-homoserine => L-Threonine. O-Phospho-L-homoserine + H2O <=> L-Threonine + Orthophosphate (R01466, EC 4.2.3.1). Catalysed by threonine synthase: SEEB0189_019370.

## Reaction sequence 2
1. 3-Phospho-D-glycerate <=> 3-Phosphonooxypyruvate. 3-Phospho-D-glycerate + NAD+ <=> 3-Phosphonooxypyruvate + NADH + H+ (R01513, EC 1.1.1.95). Catalysed by D-3-phosphoglycerate dehydrogenase / 2-oxoglutarate reductase: SEEB0189_004575.
2. 3-Phosphonooxypyruvate <=> O-Phospho-L-serine. O-Phospho-L-serine + 2-Oxoglutarate <=> 3-Phosphonooxypyruvate + L-Glutamate (R04173, EC 2.6.1.52). Catalysed by phosphoserine aminotransferase: SEEB0189_014685.
3. O-Phospho-L-serine => L-Serine. O-Phospho-L-serine + H2O <=> L-Serine + Orthophosphate (R00582, EC 3.1.3.3). Catalysed by phosphoserine phosphatase: SEEB0189_019490.

## Reaction sequence 3
1. Glycine + Lipoylprotein <=> [Protein]-S8-aminomethyldihydrolipoyllysine + CO2 (R03425, EC 1.4.4.2). Catalysed by glycine cleavage system P protein (glycine dehydrogenase): SEEB0189_004620.
2. [Protein]-S8-aminomethyldihydrolipoyllysine + Tetrahydrofolate <=> Dihydrolipoylprotein + 5,10-Methylenetetrahydrofolate + Ammonia (R04125, EC 2.1.2.10). Catalysed by glycine cleavage system T protein (aminomethyltransferase): gcvT (SEEB0189_004610).
3. Dihydrolipoylprotein => Lipoylprotein. Dihydrolipoylprotein + NAD+ <=> Lipoylprotein + NADH + H+ (R03815, EC 1.8.1.4). Catalysed by dihydrolipoyl dehydrogenase: SEEB0189_018610.
4. From the substrate of step 2: Glycine + Tetrahydrofolate => Ammonia + 5,10-Methylenetetrahydrofolate. Glycine + Tetrahydrofolate + NAD+ <=> 5,10-Methylenetetrahydrofolate + Ammonia + CO2 + NADH + H+ (R01221, EC 1.4.1.27). Catalysed by glycine cleavage system P protein (glycine dehydrogenase): SEEB0189_004620; dihydrolipoyl dehydrogenase: SEEB0189_018610; glycine cleavage system T protein (aminomethyltransferase): gcvT; glycine cleavage system H protein: SEEB0189_004615.

## Further reactions
  Glycine <=> L-Serine. 5,10-Methylenetetrahydrofolate + Glycine + H2O <=> Tetrahydrofolate + L-Serine (R00945, EC 2.1.2.1). Catalysed by glycine hydroxymethyltransferase: glyA (SEEB0189_006775).
  L-Serine => Pyruvate. L-Serine <=> Pyruvate + Ammonia (R00220, EC 4.3.1.17, 4.3.1.19). Catalysed by L-serine dehydratase: SEEB0189_003665, SEEB0189_005270, SEEB0189_008530, SEEB0189_010360; threonine dehydratase: SEEB0189_003645, SEEB0189_022810.
  L-Threonine <=> Glycine. L-Threonine <=> Glycine + Acetaldehyde (R00751, EC 4.1.2.48). Catalysed by threonine aldolase: SEEB0189_014875.
  Glycine <=> L-2-Amino-3-oxobutanoic acid. Acetyl-CoA + Glycine <=> CoA + L-2-Amino-3-oxobutanoic acid (R00371, EC 2.3.1.29). Catalysed by glycine C-acetyltransferase: SEEB0189_001320.
  Glycine <=> L-Allothreonine. L-Allothreonine <=> Glycine + Acetaldehyde (R06171, EC 4.1.2.48). Catalysed by threonine aldolase: SEEB0189_014875.
  L-Allothreonine => L-2-Amino-3-oxobutanoic acid. L-Allothreonine + NADP+ <=> L-2-Amino-3-oxobutanoic acid + NADPH + H+ (R10851, EC 1.1.1.381). Catalysed by 3-hydroxy acid dehydrogenase / malonic semialdehyde reductase: SEEB0189_011970.
  L-Threonine => 2-Oxobutanoate. L-Threonine <=> 2-Oxobutanoate + Ammonia (R00996, EC 4.3.1.19). Catalysed by threonine dehydratase: SEEB0189_003645, SEEB0189_022810.
  L-Threonine => L-2-Amino-3-oxobutanoic acid. L-Threonine + NAD+ <=> L-2-Amino-3-oxobutanoic acid + NADH + H+ (R01465, EC 1.1.1.103). Catalysed by threonine 3-dehydrogenase: tdh (SEEB0189_001325).
  L-Serine <=> D-Serine (R00589, EC 5.1.1.10). Catalysed by amino-acid racemase: SEEB0189_005045.
  D-Serine <=> Pyruvate. D-Serine <=> Pyruvate + Ammonia (R00221, EC 4.3.1.18). Catalysed by D-serine dehydratase: SEEB0189_000860.
  L-Serine => Phosphatidylserine. CDP-diacylglycerol + L-Serine <=> CMP + Phosphatidylserine (R01800, EC 2.7.8.8). Catalysed by CDP-diacylglycerol---serine O-phosphatidyltransferase: pssA (SEEB0189_006560).
  L-Serine => L-Tryptophan. L-Serine + Indoleglycerol phosphate <=> L-Tryptophan + D-Glyceraldehyde 3-phosphate + H2O (R02722, EC 4.2.1.20). Catalysed by tryptophan synthase alpha chain: SEEB0189_010865; tryptophan synthase beta chain: SEEB0189_010870.
  D-Glycerate <=> Hydroxypyruvate. D-Glycerate + NAD+ <=> Hydroxypyruvate + NADH + H+ (R01388, EC 1.1.1.81). Catalysed by glyoxylate/hydroxypyruvate/2-ketogluconate reductase: SEEB0189_001650; glyoxylate/hydroxypyruvate reductase: ghrA (SEEB0189_013895).
  D-Glycerate <=> Hydroxypyruvate. D-Glycerate + NADP+ <=> Hydroxypyruvate + NADPH + H+ (R01392, EC 1.1.1.79, 1.1.1.81). Catalysed by glyoxylate/hydroxypyruvate/2-ketogluconate reductase: SEEB0189_001650; glyoxylate/hydroxypyruvate reductase: ghrA.
  D-Glycerate => 2-Phospho-D-glycerate. D-Glycerate + ATP <=> 2-Phospho-D-glycerate + ADP (R08572, EC 2.7.1.165). Catalysed by glycerate 2-kinase: SEEB0189_003635, SEEB0189_005325, SEEB0189_007100, SEEB0189_016675.
  2-Phospho-D-glycerate <=> 3-Phospho-D-glycerate (R01518, EC 5.4.2.11, 5.4.2.12). Catalysed by 2,3-bisphosphoglycerate-dependent phosphoglycerate mutase: gpmA (SEEB0189_015490); 2,3-bisphosphoglycerate-independent phosphoglycerate mutase: SEEB0189_001345; 2,3-bisphosphoglycerate-dependent phosphoglycerate mutase: SEEB0189_019455.

The pathway described above: Glycine, serine and threonine metabolism - Salmonella enterica subsp. enterica serovar Bareilly
KEGG pathway seeb00260
Class: Metabolism > Amino acid metabolism

Serine is derived from 3-phospho-D-glycerate, an intermediate of glycolysis, and glycine is derived from serine. Threonine is an essential amino acid, which animals cannot synthesize. In bacteria and plants, threonine is derived from aspartate.

## Modules complete in this genome
  Serine biosynthesis, glycerate-3P => serine (M00020)
  Threonine biosynthesis, aspartate => homoserine => threonine (M00018)
  Glycine cleavage system (M00621)
